Fructose and mannose metabolism in Peptoniphilus timonensis JC401
Subsystem of Bacillus timonensis JC401 (AlGepe/BioDataAnalysis), a genome-scale metabolic model of Peptoniphilus timonensis JC401. It holds 9 reactions and 17 genes.

1. phosphomannomutase, EC 5.4.2.8
   D-Mannose 1-phosphate <=> D-Mannose 6-phosphate  (cytosol)
   Genes: g.23344.CDS.1645

2. mannose-6-phosphate isomerase, EC 5.3.1.8
   D-Mannose 6-phosphate <=> D-Fructose 6-phosphate  (cytosol)
   Genes: g.23344.CDS.2626 or g.23344.CDS.344

3. UTP:D-fructose-6-phosphate 1-phosphotransferase EC:2.7.1.11
   D-Fructose 6-phosphate + UTP => H+ + UDP + D-Fructose 1,6-bisphosphate  (cytosol)
   Genes: g.23344.CDS.4569 or g.23344.CDS.4100

4. D-sorbitol dehydrogenase (D-fructose producing), EC 1.1.1.14
   NAD+ + D-glucitol => H+ + NADH + D-Fructose  (cytosol)
   Genes: g.23344.CDS.3950 or g.23344.CDS.2282 or g.23344.CDS.4398

5. hexokinase (D-fructose:ATP), EC 2.7.1.1
   ATP + D-Fructose => H+ + D-Fructose 6-phosphate + ADP  (cytosol)
   Genes: g.23344.CDS.4378 or g.23344.CDS.2121 or g.23344.CDS.3777

6. ketohexokinase, EC 2.7.1.3
   ATP + D-Fructose => H+ + ADP + D-Fructose 1-phosphate  (cytosol)
   Genes: g.23344.CDS.2850

7. D-Fructose 1-phosphate D-glyceraldehyde-3-phosphate-lyase, EC 4.1.2.13
   D-Fructose 1-phosphate <=> D-Glyceraldehyde + Dihydroxyacetone phosphate  (cytosol)
   Genes: g.23344.CDS.2429

8. triokinase, EC 2.7.1.28
   ATP + D-Glyceraldehyde => H+ + ADP + Glyceraldehyde 3-phosphate  (cytosol)
   Genes: g.23344.CDS.2046

9. xylose isomerase, EC 5.3.1.5
   D-glucose <=> D-Fructose  (cytosol)
   Genes: g.23344.CDS.3995 or g.23344.CDS.4462 or g.23344.CDS.1604